One subsystem of 1496.2544.PATRIC.KEGGprot.bhi (csbl/cdifficile_diet_interactions), a genome-scale metabolic model of an organism or community that the file does not name: 15 reactions and 36 genes.
The model file names no subsystems; reactions are grouped by the subsystem or pathway that their identifiers have in BiGG, VMH, KEGG or MetaCyc, so a group may be only a fragment of its pathway.
The model names genes by KEGG entries, such as tep:TepRe1_2041. These are probably homologs, not this organism's own genes.

reaction | equation | compartment | EC | gene rule | PMID
Phenylalanine Transaminase | Phenylpyruvate + L-Glutamate ⇌ L-Phenylalanine + 2-Oxoglutarate | cytosol | 2.6.1.1, 2.6.1.5, 2.6.1.57 | tep:TepRe1_2041 or cdf:CD630_01070 or pdc:CDIF630_03092 or cdf:CD630_15490 or cdf:CD630_13390 or mdv:C5Q96_00430 or cdc:CD196_2223 or cdc:CD196_2064 | -
L-Phenylalanine:oxygen 2-oxidoreductase (decarboxylating) | O2 + L-Phenylalanine → 2-Phenylacetamide + H2O + CO2 | cytosol | 1.11.1.21, 1.11.1.7, 1.13.12.9 | - | -
2-phenylacetamide amidohydrolase | 2-Phenylacetamide + H2O + H+ ⇌ NH3 + PACT | cytosol | 3.5.1.4 | lagg:B0E33_10030 or fbt:D770_25305 | -
Phenylacetate-Coa Ligase | PACT + ATP + CoA → Phenylacetyl-CoA + PPi + AMP + 2 H+ | cytosol | 6.2.1.30 | dwd:DSCW_47150 or dba:Dbac_1405 or dalk:DSCA_28400 | -
N-Benzoylglycine amidohydrolase | Hippurate + H2O ⇌ Benzoate + Glycine | cytosol | 3.5.1.32 | cpau:EHF44_05290 or cjj:CJJ81176_1004 or haa:A5892_06050 or bage:BADSM9389_38660 or rjg:CCGE525_33350 or bapi:BBC0122_000750 or roy:G3A56_12125 or ngl:RG1141_CH37520 or ear:CCG31310 or neo:CYG48_17335 or ngg:RG540_CH38170 or sht:KO02_09355 | -
3-Hydroxyadipyl-Coa Dehydrogenase | (3S)-3-Hydroxyadipyl-CoA + NAD ⇌ 3-Oxoadipyl-CoA + NADH + H+ | cytosol | 1.1.1.157, 1.1.1.35 | cdf:CD630_10580 | -
Succinyl-CoA:acetyl-CoA C-acyltransferase | Acetyl-CoA + Succinyl-CoA ⇌ 3-Oxoadipyl-CoA + CoA | cytosol | 2.3.1.-, 2.3.1.16, 2.3.1.174 | - | -
Phenylpropanoate:NAD+ delta2-oxidoreductase | (E)-Cinnamate + NADH + H+ ⇌ Phenylpropanoate + NAD | cytosol | 1.3.1.31 | twi:Thewi_0323 or tep:TepRe1_1798 or nth:Nther_1022 | -
3-phenylpropanoate,NADH:oxygen oxidoreductase (2,3-hydroxylating) | NADH + O2 + H+ + Phenylpropanoate → cis-3-(3-carboxyethyl)-3,5-cyclohexadiene-1,2-diol + NAD | cytosol | 1.14.12.19 | mten:GWK48_09685 | -
Caffeoyl-CoA O-methyltransferase | Caffeoyl-CoA + S-Adenosyl-L-methionine ⇌ Feruloyl-CoA + S-Adenosyl-homocysteine + H+ | cytosol | 2.1.1.104 | bce:BC4378 | -
Acetaldehyde Dehydrogenase (Acetylating) | NAD + CoA + Acetaldehyde ⇌ NADH + Acetyl-CoA + H+ | cytosol | 1.2.1.10 | cdc:CD196_1792 or cdc:CD196_0353 or cdc:CD196_2753 | -
3-oxo-5,6-dehydrosuberyl-CoA thiolase | (5Z)-7-carboxy-3-oxohept-5-enoyl-CoA + CoA ⇌ 5-Carboxy-2-pentenoyl-CoA + Acetyl-CoA | cytosol | 2.3.1.16 | nfa:NFA_41970 | -
2-(1,2-Epoxy-1,2-Dihydrophenyl)Acetyl-Coa Isomerase | 2-Oxepin-2(3H)-ylideneacetyl-CoA → 2-(1,2-Epoxy-1,2-dihydrophenyl)acetyl-CoA | cytosol | 5.3.3.18 | nfa:NFA_41970 | -
trans-Cinnamate,NADH:oxygen oxidoreductase (2,3-hydroxylating) | NADH + O2 + H+ + (E)-Cinnamate → cis-3-(3-Carboxyethenyl)-3,5-cyclohexadiene-1,2-diol + NAD | cytosol | 1.14.12.19 | mten:GWK48_09685 | -
Phenylpyruvate Dioxygenase | O2 + Phenylpyruvate → 2-Hydroxyphenylacetate + CO2 | cytosol | 1.13.11.27 | eta:ETA_15010 | -

Genes: tep:TepRe1_2041, cdf:CD630_01070, pdc:CDIF630_03092, cdf:CD630_15490, cdf:CD630_13390, mdv:C5Q96_00430, cdc:CD196_2223, cdc:CD196_2064, cpau:EHF44_05290, cjj:CJJ81176_1004, haa:A5892_06050, bage:BADSM9389_38660, rjg:CCGE525_33350, bapi:BBC0122_000750, roy:G3A56_12125, ngl:RG1141_CH37520, ear:CCG31310, neo:CYG48_17335, ngg:RG540_CH38170, sht:KO02_09355, cdf:CD630_10580, dwd:DSCW_47150, dba:Dbac_1405, dalk:DSCA_28400, lagg:B0E33_10030, fbt:D770_25305, twi:Thewi_0323, tep:TepRe1_1798, nth:Nther_1022, bce:BC4378, cdc:CD196_1792, cdc:CD196_0353, cdc:CD196_2753, nfa:NFA_41970, mten:GWK48_09685, eta:ETA_15010

Subsystem: Phenylalanine metabolism